1321783.0 (lanl/friendlyNets): ubiquinol-8 biosynthesis (eukaryotic)
Organism: Peptostreptococcaceae bacterium oral taxon 113
3 reactions.
The model file names no subsystems; reactions are grouped by the subsystem or pathway that their identifiers have in BiGG, VMH, KEGG or MetaCyc, so a group may be only a fragment of its pathway.

- NADPH + O2 + H+ + 3-Octaprenyl-4-hydroxybenzoate → 3,4-dihydroxy-5-all-trans-octaprenylbenzoate + H2O + NADP in the cytosol. RXN-9277 (EC 1.14.13.-), no gene assigned.
- S-Adenosyl-L-methionine + 3,4-dihydroxy-5-all-trans-octaprenylbenzoate → S-Adenosyl-homocysteine + H+ + 3-(3,7,11,15,19,23-octamethyltetracosa-2,6,10,14,18,22-hexaenyl) -4-hydroxy-5-methoxy-benzoic acid in the cytosol. 3-octaprenyl-4,5-dihydroxybenzoate methyltransferase (EC 2.1.1.114), no gene assigned.
- 3-(3,7,11,15,19,23-octamethyltetracosa-2,6,10,14,18,22-hexaenyl) -4-hydroxy-5-methoxy-benzoic acid + H+ → CO2 + 2-Octaprenyl-6-methoxyphenol in the cytosol. RXN-9283 (EC 4.1.1.-), no gene assigned.